molybdenum cofactor biosynthesis in Acinetobacter baumannii AYE
Subsystem of Acinetobacter baumannii AYE_GCF_000069245.1.seed (wupeng1998/PEAR), a genome-scale metabolic model of Acinetobacter baumannii AYE. It holds 7 reactions and 5 genes.
The model file names no subsystems; reactions are grouped by the subsystem or pathway that their identifiers have in BiGG, VMH, KEGG or MetaCyc, so a group may be only a fragment of its pathway.

1. adenylyltransferase and sulfurtransferase MOCS3, EC 2.7.7.80
   PPi + Carboxyadenylated-MPT-synthases -> ATP + MPT-Synthases [c0]  (cytosol)
   Genes: WP_000137900.1

2. thiocarboxylated molybdopterin synthase:cyclic pyranopterin monophosphate sulfurtransferase, EC 2.8.1.12
   Molybdopterin + 2 MPT-Synthases [c0] -> H2O + 8-amino-2,12,12-trihydroxy-4,4a,5a,6,9,10,11,11a,12,12a-decahydro-[1,3,2]dioxaphosphinino[4',5':5,6]pyrano[3,2-g]pteridine 2-oxide + 2 Thiocarboxylated-MPT-synthases  (cytosol)
   Genes: WP_001204147.1

3. rxn41896_c0, EC 2.8.1.12
   H2O + 8-amino-2,12,12-trihydroxy-4,4a,5a,6,9,10,11,11a,12,12a-decahydro-[1,3,2]dioxaphosphinino[4',5':5,6]pyrano[3,2-g]pteridine 2-oxide + 2 Thiocarboxylated-MPT-synthases <-> 4 H+ + Molybdopterin + 2 C-terminal Gly-Gly residue  (cytosol)
   Genes: WP_001204147.1

4. ATP:molybdopterin adenylyltransferase, EC 2.7.7.75
   ATP + Molybdopterin <-> PPi + 5'-O-{[({[(5aR,8R,9aR)-2-amino-4-oxo-6-sulfanyl-7-sulfido-3,5,5a,8,9a,10-hexahydro-4H-pyrano[3,2-g]pteridin-8-yl]methoxy}phosphinato)oxy]phosphinato}adenosine  (cytosol)
   Genes: WP_000799986.1

5. adenylyl-molybdopterin:molybdate molybdate transferase (AMP-forming), EC 2.10.1.1
   H+ + Molybdate + 5'-O-{[({[(5aR,8R,9aR)-2-amino-4-oxo-6-sulfanyl-7-sulfido-3,5,5a,8,9a,10-hexahydro-4H-pyrano[3,2-g]pteridin-8-yl]methoxy}phosphinato)oxy]phosphinato}adenosine -> H2O + AMP + Mo-molybdopterin  (cytosol)
   Genes: WP_000012073.1

6. rxn45996_c0, EC 4.6.1.17
   H2O + (8S)-3',8-cyclo-7,8-dihydroguanosine 5'-triphosphate <-> PPi + 8-amino-2,12,12-trihydroxy-4,4a,5a,6,9,10,11,11a,12,12a-decahydro-[1,3,2]dioxaphosphinino[4',5':5,6]pyrano[3,2-g]pteridine 2-oxide  (cytosol)
   Genes: WP_000799986.1

7. rxn45425_c0, EC 4.1.99.22
   S-Adenosyl-L-methionine + GTP + A(H2) <-> L-Methionine + H+ + 5'-Deoxyadenosine + an oxidized electron carrier + (8S)-3',8-cyclo-7,8-dihydroguanosine 5'-triphosphate  (cytosol)
   Genes: WP_012300579.1

Genes: WP_001204147.1, WP_000137900.1, WP_012300579.1, WP_000799986.1, WP_000012073.1